A KEGG organism pathway
Organism: Halobacterium sp. GSL-19 (Prokaryotes > Archaea > Methanobacteriota > Halobacterium)
Derived from the reference map by orthology, which does not show that the pathway is active here.

Reaction sequence 1:
Step 1: Glycerone phosphate <=> D-Glyceraldehyde 3-phosphate. D-Glyceraldehyde 3-phosphate <=> Glycerone phosphate (R01015, EC 5.3.1.1). Catalysed by triosephosphate isomerase (TIM): tpiA (JT689_05455).
Step 2: D-Glyceraldehyde 3-phosphate <=> 3-Phospho-D-glyceroyl phosphate. D-Glyceraldehyde 3-phosphate + Orthophosphate + NAD+ <=> 3-Phospho-D-glyceroyl phosphate + NADH + H+ (R01061, EC 1.2.1.59). Catalysed by glyceraldehyde-3-phosphate dehydrogenase (NAD(P)+) (phosphorylating): JT689_01830. Alternatively: D-Glyceraldehyde 3-phosphate + Orthophosphate + NADP+ <=> 3-Phospho-D-glyceroyl phosphate + NADPH + H+ (R01063, EC 1.2.1.59). Catalysed by glyceraldehyde-3-phosphate dehydrogenase (NAD(P)+) (phosphorylating): JT689_01830.
Step 3: 3-Phospho-D-glyceroyl phosphate <=> 3-Phospho-D-glycerate. ATP + 3-Phospho-D-glycerate <=> ADP + 3-Phospho-D-glyceroyl phosphate (R01512, EC 2.7.2.3). Catalysed by phosphoglycerate kinase: pgk (JT689_06285).
Step 4: 3-Phospho-D-glycerate <=> 2-Phospho-D-glycerate. 2-Phospho-D-glycerate <=> 3-Phospho-D-glycerate (R01518, EC 5.4.2.12). Catalysed by 2,3-bisphosphoglycerate-independent phosphoglycerate mutase: JT689_08935.
Step 5: 2-Phospho-D-glycerate <=> Phosphoenolpyruvate. 2-Phospho-D-glycerate <=> Phosphoenolpyruvate + H2O (R00658, EC 4.2.1.11). Catalysed by enolase 1/2/3: eno (JT689_05980).
Step 6: Phosphoenolpyruvate => Pyruvate. ATP + Pyruvate <=> ADP + Phosphoenolpyruvate (R00200, EC 2.7.1.40). Catalysed by pyruvate kinase: pyk (JT689_02700).

Reaction sequence 2:
Step 1: Pyruvate + Thiamin diphosphate => 2-(alpha-Hydroxyethyl)thiamine diphosphate. Pyruvate + Thiamin diphosphate <=> 2-(alpha-Hydroxyethyl)thiamine diphosphate + CO2 (R00014, EC 1.2.4.1). Catalysed by pyruvate dehydrogenase E1 component subunit alpha: JT689_09090, pdhA (JT689_10295); pyruvate dehydrogenase E1 component subunit beta: JT689_10300.
Step 2: 2-(alpha-Hydroxyethyl)thiamine diphosphate + Enzyme N6-(lipoyl)lysine <=> [Dihydrolipoyllysine-residue acetyltransferase] S-acetyldihydrolipoyllysine + Thiamin diphosphate (R03270, EC 1.2.4.1). Catalysed by pyruvate dehydrogenase E1 component subunit alpha: JT689_09090, pdhA; pyruvate dehydrogenase E1 component subunit beta: JT689_10300.
Step 3: [Dihydrolipoyllysine-residue acetyltransferase] S-acetyldihydrolipoyllysine <=> Acetyl-CoA + Enzyme N6-(dihydrolipoyl)lysine. Acetyl-CoA + Enzyme N6-(dihydrolipoyl)lysine <=> CoA + [Dihydrolipoyllysine-residue acetyltransferase] S-acetyldihydrolipoyllysine (R02569, EC 2.3.1.12). Catalysed by pyruvate dehydrogenase E2 component (dihydrolipoyllysine-residue acetyltransferase): JT689_10305.
* Alternative to steps 1-3: Pyruvate => Acetyl-CoA. Pyruvate + CoA + NAD+ <=> Acetyl-CoA + CO2 + NADH + H+ (R00209, EC 1.2.1.104). Catalysed by pyruvate dehydrogenase E1 component subunit alpha: JT689_09090, pdhA; pyruvate dehydrogenase E1 component subunit beta: JT689_10300; dihydrolipoyl dehydrogenase: lpdA (JT689_10310); pyruvate dehydrogenase E2 component (dihydrolipoyllysine-residue acetyltransferase): JT689_10305. Alternatively: 2 Reduced ferredoxin + Acetyl-CoA + CO2 + 2 H+ <=> 2 Oxidized ferredoxin + Pyruvate + CoA (R01196, EC 1.2.7.1, 1.2.7.11). Catalysed by pyruvate ferredoxin oxidoreductase alpha subunit: JT689_05910; pyruvate ferredoxin oxidoreductase beta subunit: JT689_05905; 2-oxoglutarate/2-oxoacid ferredoxin oxidoreductase subunit alpha: JT689_03265; 2-oxoglutarate/2-oxoacid ferredoxin oxidoreductase subunit beta: JT689_03260.
Step 4: Enzyme N6-(dihydrolipoyl)lysine <=> Enzyme N6-(lipoyl)lysine. Enzyme N6-(dihydrolipoyl)lysine + NAD+ <=> Enzyme N6-(lipoyl)lysine + NADH + H+ (R07618, EC 1.8.1.4). Catalysed by dihydrolipoyl dehydrogenase: lpdA.

Reaction sequence 3 (genes listed for only part of it):
Step 1: alpha-D-Glucose => alpha-D-Glucose 6-phosphate. ATP + alpha-D-Glucose <=> ADP + alpha-D-Glucose 6-phosphate (R01786, EC 2.7.1.2). Catalysed by glucokinase: JT689_12080.
Step 2: alpha-D-Glucose 6-phosphate <=> D-Fructose 6-phosphate (R13199, EC 5.3.1.9). Catalysed by glucose-6-phosphate isomerase: JT689_09355.
Step 3: D-Fructose 6-phosphate => D-Fructose 1,6-bisphosphate. Reaction R00756 or R05805. No gene is listed for this step.
Step 4: D-Fructose 1,6-bisphosphate <=> Glycerone phosphate + D-Glyceraldehyde 3-phosphate (R01068, EC 4.1.2.13). Catalysed by fructose-bisphosphate aldolase, class I: JT689_04120; fructose-bisphosphate aldolase / 2-amino-3,7-dideoxy-D-threo-hept-6-ulosonate synthase: JT689_02635.
Step 5: Glycerone phosphate <=> D-Glyceraldehyde 3-phosphate. Reaction R01015 (tpiA), as in step 1 of reaction sequence 1.
Step 6: D-Glyceraldehyde 3-phosphate <=> 3-Phospho-D-glyceroyl phosphate. Reaction R01061 (JT689_01830), as in step 2 of reaction sequence 1. Alternatively: Reaction R01063 (JT689_01830), as in step 2 of reaction sequence 1.
Step 7: 3-Phospho-D-glyceroyl phosphate <=> 3-Phospho-D-glycerate. Reaction R01512 (pgk), as in step 3 of reaction sequence 1.
Step 8: 3-Phospho-D-glycerate <=> 2-Phospho-D-glycerate. Reaction R01518 (JT689_08935), as in step 4 of reaction sequence 1.
Step 9: 2-Phospho-D-glycerate <=> Phosphoenolpyruvate. Reaction R00658 (eno), as in step 5 of reaction sequence 1.
Step 10: Phosphoenolpyruvate => Pyruvate. Reaction R00200 (pyk), as in step 6 of reaction sequence 1.

Further reactions:
* D-Fructose 1,6-bisphosphate => D-Fructose 6-phosphate. D-Fructose 1,6-bisphosphate + H2O <=> D-Fructose 6-phosphate + Orthophosphate (R00762, EC 3.1.3.11). Catalysed by fructose-1,6-bisphosphatase I: JT689_04125.
* beta-D-Glucose => beta-D-Glucose 6-phosphate. ATP + beta-D-Glucose <=> ADP + beta-D-Glucose 6-phosphate (R01600, EC 2.7.1.2). Catalysed by glucokinase: JT689_12080.
* alpha-D-Glucose 6-phosphate <=> beta-D-Glucose 6-phosphate (R02739, EC 5.3.1.9). Catalysed by glucose-6-phosphate isomerase: JT689_09355.
* alpha-D-Glucose 6-phosphate <=> beta-D-Fructose 6-phosphate (R02740, EC 5.3.1.9). Catalysed by glucose-6-phosphate isomerase: JT689_09355.
* D-Glyceraldehyde 3-phosphate => 3-Phospho-D-glycerate. D-Glyceraldehyde 3-phosphate + NADP+ + H2O <=> 3-Phospho-D-glycerate + NADPH + H+ (R01058, EC 1.2.1.90). Catalysed by glyceraldehyde-3-phosphate dehydrogenase [NAD(P)+]: JT689_05100.
* D-Glyceraldehyde 3-phosphate => 3-Phospho-D-glycerate. D-Glyceraldehyde 3-phosphate + NAD+ + H2O <=> 3-Phospho-D-glycerate + NADH + H+ (R10860, EC 1.2.1.90). Catalysed by glyceraldehyde-3-phosphate dehydrogenase [NAD(P)+]: JT689_05100.
* Pyruvate <=> Phosphoenolpyruvate. ATP + Pyruvate + H2O <=> AMP + Phosphoenolpyruvate + Orthophosphate (R00199, EC 2.7.9.2). Catalysed by pyruvate, water dikinase: ppsA (JT689_02720).
* Acetyl-CoA => Acetate. ATP + Acetate + CoA <=> ADP + Acetyl-CoA + Orthophosphate (R00229, EC 6.2.1.13). Catalysed by acetate---CoA ligase (ADP-forming): JT689_05110.
* Acetate => Acetyl-CoA. ATP + Acetate + CoA <=> AMP + Diphosphate + Acetyl-CoA (R00235, EC 6.2.1.1). Catalysed by acetyl-CoA synthetase: JT689_03305, acs (JT689_05320).
* Acetaldehyde <=> Acetate. Acetaldehyde + NAD+ + H2O <=> Acetate + NADH + H+ (R00710, EC 1.2.1.3). Catalysed by aldehyde dehydrogenase (NAD+): JT689_04460, JT689_11610.
* D-Glucose 1-phosphate <=> alpha-D-Glucose 6-phosphate (R00959, EC 5.4.2.2). Catalysed by phosphomannomutase / phosphoglucomutase: glmM (JT689_10255).

Name of this pathway: Glycolysis / Gluconeogenesis - Halobacterium sp. GSL-19
KEGG pathway hags00010
Class: Metabolism > Carbohydrate metabolism

Glycolysis is the process of converting glucose into pyruvate and generating small amounts of ATP (energy) and NADH (reducing power). It is a central pathway that produces important precursor metabolites: six-carbon compounds of glucose-6P and fructose-6P and three-carbon compounds of glycerone-P, glyceraldehyde-3P, glycerate-3P, phosphoenolpyruvate, and pyruvate. Acetyl-CoA, another important precursor metabolite, is produced by oxidative decarboxylation of pyruvate. When the enzyme genes of this pathway are examined in completely sequenced genomes, the reaction steps of three-carbon compounds from glycerone-P to pyruvate form a conserved core module, which is found in almost all organisms and which sometimes contains operon structures in bacterial genomes. Gluconeogenesis is a synthesis pathway of glucose from noncarbohydrate precursors. It is essentially a reversal of glycolysis with minor variations of alternative paths.

Modules complete in this genome:
* Glycolysis, core module involving three-carbon compounds (M00002)
* Pyruvate oxidation, pyruvate => acetyl-CoA (M00307)
